Pentose and glucuronate interconversions in Limnohabitans sp. 2KL-3
Subsystem of 1100700.0 (lanl/friendlyNets), a genome-scale metabolic model of Limnohabitans sp. 2KL-3. It holds 6 reactions and 7 genes.
The model file names no subsystems; reactions are grouped by the subsystem or pathway that their identifiers have in BiGG, VMH, KEGG or MetaCyc, so a group may be only a fragment of its pathway.

1. UTP:alpha-D-glucose-1-phosphate uridylyltransferase (rxn00213_c0), EC 2.7.7.9
   UTP + Glucose-1-phosphate => PPi + UDP-glucose  (cytosol)
   Genes: WP_089953133.1

2. UDP-glucose:NAD+ 6-oxidoreductase (rxn00211_c0), EC 1.1.1.22
   H2O + 2 NAD + UDP-glucose <=> UDPglucuronate + 2 NADH + 3 H+  (cytosol)
   Genes: WP_089957980.1 or WP_089954150.1

3. 2,5-dioxopentanoate:NADP+ 5-oxidoreductase (rxn00196_c0), EC 1.2.1.26, 1.2.1.3
   2,5-Dioxopentanoate + H2O + NADP => NADPH + 2-Oxoglutarate + 2 H+  (cytosol)
   Genes: WP_089955398.1

4. D-altronate hydro-lyase (2-dehydro-3-deoxy-D-gluconate-forming) (rxn01122_c0), EC 4.2.1.7
   D-Altronate => H2O + 2-keto-3-deoxygluconate  (cytosol)
   Genes: WP_089955987.1

5. D-Mannonate:NAD+ 5-oxidoreductase (rxn01775_c0), EC 1.1.1.57
   D-Mannonate + NAD <=> D-Fructuronate + NADH + H+  (cytosol)
   Genes: WP_228769162.1

6. D-mannonate hydro-lyase (rxn03885_c0), EC 4.2.1.8
   D-Mannonate => H2O + 2-keto-3-deoxygluconate  (cytosol)
   Genes: WP_089955996.1

Genes: WP_089957980.1, WP_089954150.1, WP_089953133.1, WP_089955398.1, WP_089955987.1, WP_228769162.1, WP_089955996.1